Ubiquinone and other terpenoid-quinone biosynthesis in Saccharomyces cerevisiae S288C
Subsystem of Model Exported from COBRA Toolbox (hongzhonglu/yeast_GEM_multi_omics_analysis), a genome-scale metabolic model of Saccharomyces cerevisiae S288C. It holds 4 reactions and 2 genes.

reaction | equation | compartment | EC | gene rule | PMID
r_0043: 3-hexaprenyl-4,5-dihydroxybenzoate hydroxylase | 3-hexaprenyl-4-hydroxybenzoic acid + 0.5 oxygen -> 3-hexaprenyl-4,5-dihydroxybenzoic acid | cytoplasm | - | YAH1 [YPL252C] or ARH1 [YDR376W] | -
r_0070: 4-hydroxybenzoate formation | 4-hydroxybenzoyl-CoA + H2O -> 4-hydroxybenzoate + CoA + H+ | cytoplasm | - | - | -
r_0461: geranylgeranyltranstransferase | geranylgeranyl diphosphate + isopentenyl diphosphate -> diphosphate + pentaprenyl diphosphate | cytoplasm | - | - | -
r_1685: chorismate pyruvate lyase | chorismate -> 4-hydroxybenzoate + pyruvate | cytoplasm | - | - | -

Genes: YAH1, ARH1